GCA_900200035.1 (dienerlab/2026_strain_course): menaquinol-6 biosynthesis
Organism: an organism or community that the file does not name
3 reactions and 1 gene.

reaction | equation | compartment | EC | gene rule | PMID
rxn04674 | S-Adenosyl-L-methionine + Demethylphylloquinone => H+ + S-Adenosyl-homocysteine + Vitamin K1 | cytosol | 2.1.1.163 | FZTC01000007_1_71 | -
S-adenosylmethione:2-demthylmenaquinole methyltransferase (menaquinone 8) | S-Adenosyl-L-methionine + 2-Demethylmenaquinol 8 => H+ + S-Adenosyl-homocysteine + Menaquinol 8 | cytosol | 2.1.1.163 | FZTC01000007_1_71 | -
RXN-9220 | S-Adenosyl-L-methionine + 2-[(2E,6E,10E,14E,18E)-3,7,11,15,19,23-hexamethyltetracosa-2,6,10,14,18,22-hexaen-1-yl]naphthalene-1,4-diol => H+ + S-Adenosyl-homocysteine + Menaquinol6 | cytosol | 2.1.1.163 | FZTC01000007_1_71 | -